Pathway: Chlorocyclohexane and chlorobenzene degradation - Brevibacterium sp. JSBI002
KEGG pathway brej00361
Organism: Brevibacterium sp. JSBI002 (Prokaryotes > Bacteria > Actinomycetota > Brevibacterium)
Derived from the reference map by orthology, which does not show that the pathway is active here.
Only part of this genome's gene assignments is listed here.
Class: Metabolism > Xenobiotics biodegradation and metabolism

[Reactions]
* Chloroacetic acid => Glycolate. Chloroacetic acid + H2O <=> Glycolate + Hydrochloric acid (R05287, EC 3.8.1.2). Catalysed by 2-haloacid dehalogenase: LJ362_16630.
* 4-Chlorocatechol => 5-Chloro-2-hydroxymuconic semialdehyde. 4-Chlorocatechol + Oxygen <=> 5-Chloro-2-hydroxymuconic semialdehyde (R05406, EC 1.13.11.2). Catalysed by catechol 2,3-dioxygenase: LJ362_05630.
